. (ModelSEED/MicrobiomeNotebooks): Transport
Organism: Bacteroides ovatus ATCC 8483
91 reactions and 108 genes.
The model file names no subsystems; reactions are grouped by the subsystem or pathway that their identifiers have in BiGG, VMH, KEGG or MetaCyc, so a group may be only a fragment of its pathway.

1. ADNt2r
   H+ [extracellular] + Adenosine [extracellular] ⇌ H+ [cytosol] + Adenosine [cytosol]
   Genes: EMALNL_11755

2. Transport of dicarboxylates, extracellular, EC 2.A.56.-.-
   H+ [extracellular] + Fumarate [extracellular] ⇌ H+ [cytosol] + Fumarate [cytosol]
   Genes: EMALNL_15715

3. Transport of succinate, extracellular, EC 2.A.56.-.-
   Succinate [extracellular] + H+ [extracellular] ⇌ Succinate [cytosol] + H+ [cytosol]
   Genes: EMALNL_15715

4. Lead (Pb+2) ABC transporter
   H2O [cytosol] + ATP [cytosol] + Pb [cytosol] → ADP [cytosol] + Phosphate [cytosol] + H+ [cytosol] + Pb [extracellular]
   Genes: EMALNL_02230 or EMALNL_16595

5. phosphate ABC transporter permease protein
   PPi [cytosol] + H+ [cytosol] → PPi [extracellular] + H+ [extracellular]
   Genes: EMALNL_13155 or EMALNL_23755

6. Na+/Proline-L symporter
   L-Proline [extracellular] + Na+ [extracellular] ⇌ L-Proline [cytosol] + Na+ [cytosol]
   Genes: EMALNL_14310

7. Cadmium-translocating P-type ATPase, EC 3.6.3.3, 3.6.3.46, 3.A.3.-.-
   H2O [cytosol] + ATP [cytosol] + Cd2+ [cytosol] → ADP [cytosol] + Phosphate [cytosol] + H+ [cytosol] + Cd2+ [extracellular]
   Genes: EMALNL_02230 or EMALNL_16595

8. cadminum transport out via antiport
   H+ [extracellular] + K+ [extracellular] + Cd2+ [cytosol] ⇌ H+ [cytosol] + K+ [cytosol] + Cd2+ [extracellular]
   Genes: EMALNL_20235

9. INSt2r
   H+ [extracellular] + Inosine [extracellular] ⇌ H+ [cytosol] + Inosine [cytosol]
   Genes: EMALNL_11755

10. H2Ot5
   H2O [extracellular] ⇌ H2O [cytosol]
   Genes: EMALNL_01965 or EMALNL_13705

11. Transport of cytidine, extracellular
   H+ [extracellular] + Cytidine [extracellular] ⇌ H+ [cytosol] + Cytidine [cytosol]
   Genes: EMALNL_11755

12. Transport of thymidine, extracellular
   H+ [extracellular] + Thymidine [extracellular] ⇌ H+ [cytosol] + Thymidine [cytosol]
   Genes: EMALNL_11755

13. chromate transport out via proton antiport, EC 2.A.51.-.-
   H+ [extracellular] + chromate [cytosol] ⇌ H+ [cytosol] + chromate [extracellular]
   Genes: EMALNL_03180 or EMALNL_03185 or EMALNL_22960 or EMALNL_22965

14. Ammonia transport via diffusion
   NH3 [extracellular] ⇌ NH3 [cytosol]
   Genes: EMALNL_20000

15. potassium irreversible transport via proton symporter, EC 2.A.37.-.-
   H+ [extracellular] + K+ [extracellular] ⇌ H+ [cytosol] + K+ [cytosol]
   Genes: EMALNL_10670 or EMALNL_12500 or EMALNL_10675

16. phosphate-transporting ATPase, EC 3.6.3.27, 3.A.1.7.-, 7.3.2.1
   H2O [cytosol] + ATP [cytosol] + Phosphate [extracellular] → ADP [cytosol] + 2 Phosphate [cytosol] + H+ [cytosol]
   Genes: (EMALNL_20695 and EMALNL_20690 and EMALNL_20700 and EMALNL_20705) or EMALNL_02155 or EMALNL_02165 or EMALNL_02515 or EMALNL_07710 or EMALNL_08755 or EMALNL_09860 or EMALNL_10465 or EMALNL_10470 or EMALNL_11735 or EMALNL_16220 or EMALNL_17555 or EMALNL_17820 or EMALNL_20190 or EMALNL_20195 or EMALNL_22090 or EMALNL_23085 or EMALNL_24770

17. Transport of deoxyadenosine, extracellular
   H+ [extracellular] + Deoxyadenosine [extracellular] ⇌ H+ [cytosol] + Deoxyadenosine [cytosol]
   Genes: EMALNL_11755 or EMALNL_11755

18. Uridine permease
   H+ [extracellular] + Uridine [extracellular] ⇌ H+ [cytosol] + Uridine [cytosol]
   Genes: EMALNL_11755

19. Transport of deoxycytidine, extracellular
   H+ [extracellular] + Deoxycytidine [extracellular] ⇌ H+ [cytosol] + Deoxycytidine [cytosol]
   Genes: EMALNL_11755

20. Galactitol transport via PEP:Pyr PTS
   Phosphoenolpyruvate [cytosol] + Dulcose [extracellular] ⇌ Pyruvate [cytosol] + Galactitol 1-phosphate [cytosol]
   Genes: EMALNL_10725

21. cellobiose transport via PEP:Pyr PTS
   Phosphoenolpyruvate [cytosol] + CELB [extracellular] ⇌ Pyruvate [cytosol] + cellobiose 6-phoshate [cytosol]
   Genes: EMALNL_18445

22. pyruvate reversible transport via proton symport
   Pyruvate [extracellular] + H+ [extracellular] ⇌ Pyruvate [cytosol] + H+ [cytosol]

23. spermidine transport via ABC system, EC 3.6.3.31
   H2O [cytosol] + ATP [cytosol] + Spermidine [extracellular] → ADP [cytosol] + Phosphate [cytosol] + H+ [cytosol] + Spermidine [cytosol]
   Genes: EMALNL_20480 and EMALNL_20495 and EMALNL_20485 and EMALNL_20490

24. D-xylose transport in via proton symport
   H+ [extracellular] + Xylose [extracellular] ⇌ H+ [cytosol] + Xylose [cytosol]
   Genes: EMALNL_01475 or EMALNL_22620 or EMALNL_18100

25. Butyro-betaine ABC transport
   H2O [cytosol] + ATP [cytosol] + Butyro-betaine [extracellular] → ADP [cytosol] + Phosphate [cytosol] + H+ [cytosol] + Butyro-betaine [cytosol]
   Genes: EMALNL_23075 and EMALNL_23080 and EMALNL_23085

26. putrescine transport via ABC system, EC 3.6.3.31
   H2O [cytosol] + ATP [cytosol] + Putrescine [extracellular] → ADP [cytosol] + Phosphate [cytosol] + H+ [cytosol] + Putrescine [cytosol]
   Genes: EMALNL_20480 and EMALNL_20495 and EMALNL_20485 and EMALNL_20490

27. D-glucuronate transport via proton symport, reversible, EC 2.A.1.14.-
   H+ [extracellular] + Glucuronate [extracellular] ⇌ H+ [cytosol] + Glucuronate [cytosol]
   Genes: EMALNL_10715

28. Xanthine ion-coupled transport, EC 2.A.40.-.-
   H+ [extracellular] + XAN [extracellular] ⇌ H+ [cytosol] + XAN [cytosol]
   Genes: EMALNL_12405

29. NADH dehydrogenase (ubiquinone-8 & 3.5 protons), EC 1.6.5.3
   NADH [cytosol] + 4.5 H+ [cytosol] + Ubiquinone-8 [cytosol] → NAD [cytosol] + 3.5 H+ [extracellular] + Ubiquinol-8 [cytosol]
   Genes: EMALNL_10525 and EMALNL_10530 and EMALNL_10545 and EMALNL_10555 and EMALNL_10550 and EMALNL_10545 and EMALNL_10510 and EMALNL_10515 and EMALNL_10535 and EMALNL_10520 and EMALNL_10540

30. D-galacturonate transport via proton symport, reversible, EC 2.A.1.14.-
   H+ [extracellular] + D-Galacturonate [extracellular] ⇌ H+ [cytosol] + D-Galacturonate [cytosol]
   Genes: EMALNL_10715

31. L-lactate reversible transport via proton symport
   H+ [extracellular] + L-Lactate [extracellular] ⇌ H+ [cytosol] + L-Lactate [cytosol]
   Genes: EMALNL_21480

32. Glycine betaine transport via ABC system, EC 3.A.1.12.-
   H2O [cytosol] + ATP [cytosol] + BET [extracellular] → ADP [cytosol] + Phosphate [cytosol] + H+ [cytosol] + BET [cytosol]
   Genes: EMALNL_23085 and EMALNL_23075 and EMALNL_23080

33. Inorganic phosphate transporter, EC 2.A.20.-.-
   Phosphate [cytosol] + H+ [cytosol] → Phosphate [extracellular] + H+ [extracellular]
   Genes: EMALNL_13155 or EMALNL_23755

34. Proton sodium antiport
   H+ [cytosol] + Na+ [extracellular] ⇌ H+ [extracellular] + Na+ [cytosol]
   Genes: EMALNL_00710 or EMALNL_07750 or EMALNL_14215 or EMALNL_18765 or EMALNL_23165

35. phosphonate-transporting ATPase, EC 3.6.3.28, 7.3.2.2
   H2O [cytosol] + ATP [cytosol] + Phosphonate [extracellular] → ADP [cytosol] + Phosphate [cytosol] + H+ [cytosol] + Phosphonate [cytosol]
   Genes: EMALNL_17870 or EMALNL_18715 or EMALNL_21040 or EMALNL_21745

36. manganese transport in via proton symport, EC 2.A.55.-.-
   Mn2+ [extracellular] + H+ [extracellular] → Mn2+ [cytosol] + H+ [cytosol]
   Genes: EMALNL_19380

37. Guanosine ion-coupled transport
   H+ [extracellular] + Guanosine [extracellular] ⇌ H+ [cytosol] + Guanosine [cytosol]
   Genes: EMALNL_11755

38. arsenobetaine transport in via ABC system
   H2O [cytosol] + ATP [cytosol] + ARSENOBETAINE [extracellular] → ADP [cytosol] + Phosphate [cytosol] + H+ [cytosol] + ARSENOBETAINE [cytosol]
   Genes: EMALNL_23075 and EMALNL_23080 and EMALNL_23085

39. D-malate transport in via proton symport
   H+ [extracellular] + D-Malate [extracellular] ⇌ H+ [cytosol] + D-Malate [cytosol]
   Genes: EMALNL_15715

40. phosphate transport in/out via three Na+ symporter, EC 2.A.58.-.-
   Phosphate [extracellular] + 3 Na+ [extracellular] → Phosphate [cytosol] + 3 Na+ [cytosol]
   Genes: EMALNL_02325

41. Crotono-betaine ABC transport
   H2O [cytosol] + ATP [cytosol] + crotonobetaine [extracellular] → ADP [cytosol] + Phosphate [cytosol] + H+ [cytosol] + crotonobetaine [cytosol]
   Genes: EMALNL_23075 and EMALNL_23080 and EMALNL_23085

42. magnesium transport in/out via permease (no H+), EC 1.A.35.-.-
   Mg [cytosol] ⇌ Mg [extracellular]
   Genes: EMALNL_10415 or EMALNL_13555

43. L-fucose transport via proton symport
   H+ [extracellular] + L-Fucose [extracellular] ⇌ H+ [cytosol] + L-Fucose [cytosol]
   Genes: EMALNL_07500 or EMALNL_20405

44. sulfate transport in via proton symport, EC 2.A.53.-.-
   Sulfate [extracellular] + H+ [extracellular] ⇌ Sulfate [cytosol] + H+ [cytosol]
   Genes: EMALNL_05220

45. Vitamin ABC transport
   H2O [cytosol] + ATP [cytosol] + Vitamin B12 [extracellular] → ADP [cytosol] + Phosphate [cytosol] + H+ [cytosol] + Vitamin B12 [cytosol]
   Genes: (EMALNL_09865 or EMALNL_24765) and (EMALNL_09860 or EMALNL_24770) and (EMALNL_09870 or EMALNL_24760)

46. Uracil permease, EC 2.A.40.-.-
   H+ [extracellular] + Uracil [extracellular] ⇌ H+ [cytosol] + Uracil [cytosol]
   Genes: EMALNL_18760 or EMALNL_18760

47. L-rhamnose transport via proton symport
   H+ [extracellular] + L-Rhamnose [extracellular] ⇌ H+ [cytosol] + L-Rhamnose [cytosol]
   Genes: EMALNL_08375

48. adenine transport in via proton symport
   H+ [extracellular] + Adenine [extracellular] ⇌ H+ [cytosol] + Adenine [cytosol]
   Genes: EMALNL_11755

49. Adenosylcobalamin transport via ABC system (periplasm), EC 3.6.3.33
   H2O [cytosol] + ATP [cytosol] + Calomide [extracellular] → ADP [cytosol] + Phosphate [cytosol] + H+ [cytosol] + Calomide [cytosol]
   Genes: (EMALNL_09865 or EMALNL_24765) and (EMALNL_09860 or EMALNL_24770) and (EMALNL_09870 or EMALNL_24760)

50. deoxyuridine transport in via proton symport (periplasm)
   H+ [extracellular] + Deoxyuridine [extracellular] ⇌ H+ [cytosol] + Deoxyuridine [cytosol]
   Genes: EMALNL_11755

51. K(+)-importing ATPase, EC 3.6.3.10, 3.6.3.12, 7.2.2.d
   H2O [cytosol] + ATP [cytosol] + K+ [extracellular] → ADP [cytosol] + Phosphate [cytosol] + H+ [cytosol] + K+ [cytosol]
   Genes: EMALNL_01020 and EMALNL_01030 and EMALNL_01025

52. Cob(1)alamin transport via ABC system (periplasm), EC 3.6.3.33
   H2O [cytosol] + ATP [cytosol] + Cbl [extracellular] → ADP [cytosol] + Phosphate [cytosol] + H+ [cytosol] + Cbl [cytosol]
   Genes: (EMALNL_09865 or EMALNL_24765) and (EMALNL_09870 or EMALNL_24760) and (EMALNL_09860 or EMALNL_24770) and EMALNL_09875

53. deoxyinosine transport in via proton symport (periplasm)
   H+ [extracellular] + Deoxyinosine [extracellular] ⇌ H+ [cytosol] + Deoxyinosine [cytosol]
   Genes: EMALNL_11755

54. deoxyguanosine transport in via proton symport (periplasm)
   H+ [extracellular] + Deoxyguanosine [extracellular] ⇌ H+ [cytosol] + Deoxyguanosine [cytosol]
   Genes: EMALNL_11755

55. hydrogenase (ubiquinone-8: 2 protons) (periplasm), EC 1.18.99.1
   2 H+ [cytosol] + H2 [cytosol] + Ubiquinone-8 [cytosol] → 2 H+ [extracellular] + Ubiquinol-8 [cytosol]
   Genes: EMALNL_16240

56. Chloride/proton antiport
   H+ [cytosol] + 2 Cl- [extracellular] ⇌ H+ [extracellular] + 2 Cl- [cytosol]
   Genes: EMALNL_13225

57. cobalt (Co+2) transport via diffusion (extracellular to periplasm)
   Co2+ [cytosol] ⇌ Co2+ [extracellular]
   Genes: EMALNL_13555

58. chloride (Cl-1) transport via diffusion (extracellular to periplasm)
   Cl- [extracellular] → Cl- [cytosol]
   Genes: EMALNL_09380

59. Mercury (Hg+2) ABC transporter (periplasm)
   H2O [cytosol] + ATP [cytosol] + Hg2+ [cytosol] → ADP [cytosol] + Phosphate [cytosol] + H+ [cytosol] + Hg2+ [extracellular]
   Genes: EMALNL_02230 or EMALNL_16595

60. rxa45615_c
   2 H+ [cytosol] + 3 Na+ [cytosol] + 2 Reducedferredoxin [cytosol] + Methanophenazine [cytosol] ⇌ 2 H+ [extracellular] + 3 Na+ [extracellular] + 2 Oxidizedferredoxin [cytosol] + Dihydromethanophenazine [cytosol]
   Genes: EMALNL_19440 or EMALNL_19445 or EMALNL_19455 or EMALNL_19435 or EMALNL_19460 or EMALNL_19450

61. Tetrathionate transport in via proton symport
   H+ [extracellular] + Tetrathionate [extracellular] ⇌ H+ [cytosol] + Tetrathionate [cytosol]

62. acetate reversible transport via proton symport, EC 2.A.1.13.-
   Acetate [extracellular] + H+ [extracellular] ⇌ Acetate [cytosol] + H+ [cytosol]

63. ATP phosphohydrolase (ferric-ion-transporting), EC 3.6.3.30, 7.2.2.e
   H2O [cytosol] + ATP [cytosol] + fe3 [extracellular] → ADP [cytosol] + Phosphate [cytosol] + H+ [cytosol] + fe3 [cytosol]

64. O2 transport via diffusion
   O2 [extracellular] → O2 [cytosol]

65. Methanol diffusion
   Methanol [extracellular] ⇌ Methanol [cytosol]

66. CO2 transporter via diffusion
   CO2 [extracellular] ⇌ CO2 [cytosol]

67. ethanol transport via diffusion (extracellular to periplasm)
   Ethanol [cytosol] ⇌ Ethanol [extracellular]

68. TrnRxn_cpd03662
   n-Butanol [cytosol] ⇌ n-Butanol [extracellular]

69. acetaldehyde transport via diffusion (extracellular to periplasm)
   Acetaldehyde [cytosol] ⇌ Acetaldehyde [extracellular]

70. hydrogen transport via diffusion (extracellular to periplasm)
   H2 [cytosol] ⇌ H2 [extracellular]

71. D-lactate transport via proton symport (periplasm)
   H+ [extracellular] + D-Lactate [extracellular] ⇌ H+ [cytosol] + D-Lactate [cytosol]

72. (R)-Propane-1,2-diol transport via diffusion (extracellular to periplasm)
   (R)-1,2-Propanediol [cytosol] ⇌ (R)-1,2-Propanediol [extracellular]

73. h2s transport (periplasm)
   H2S [cytosol] ⇌ H2S [extracellular]

74. sulfite transport via diffusion (extracellular to periplasm)
   Sulfite [cytosol] ⇌ Sulfite [extracellular]

75. thiosulfate transport via diffusion (extracellular to periplasm)
   H2S2O3 [cytosol] ⇌ H2S2O3 [extracellular]

76. nonpolar-amino-acid-transporting ATPase, EC 3.6.3.22
   H2O [cytosol] + ATP [cytosol] + L-Methionine [extracellular] → ADP [cytosol] + Phosphate [cytosol] + L-Methionine [cytosol] + H+ [cytosol]

77. ATP phosphohydrolase (polar-amino-acid-importing), EC 3.6.3.21
   H2O [cytosol] + ATP [cytosol] + L-Cysteine [extracellular] → ADP [cytosol] + Phosphate [cytosol] + H+ [cytosol] + L-Cysteine [cytosol]

78. folate transport via proton simport
   H+ [extracellular] + Folate [extracellular] → H+ [cytosol] + Folate [cytosol]

79. Copper transport via ABC system
   H2O [cytosol] + ATP [cytosol] + Cu2+ [extracellular] → ADP [cytosol] + Phosphate [cytosol] + Cu2+ [cytosol] + H+ [cytosol]
   Genes: EMALNL_02230 or EMALNL_16595

80. Copper-transporting ATPase, EC 3.6.3.-, 3.6.3.4, 3.A.3.-.-
   H2O [cytosol] + ATP [cytosol] + Cu2+ [cytosol] → ADP [cytosol] + Phosphate [cytosol] + Cu2+ [extracellular] + H+ [cytosol]
   Genes: EMALNL_02230 or EMALNL_16595

81. iron (II) transport via ABC system
   H2O [cytosol] + ATP [cytosol] + Fe2+ [extracellular] → ADP [cytosol] + Phosphate [cytosol] + H+ [cytosol] + Fe2+ [cytosol]
   Genes: EMALNL_22370

82. iron (II) transport via diffusion (extracellular to periplasm)
   Fe2+ [cytosol] ⇌ Fe2+ [extracellular]
   Genes: EMALNL_22370 or EMALNL_22370

83. zinc transport via ABC system, EC 3.A.1.15.-, 7.2.2.s
   H2O [cytosol] + ATP [cytosol] + Zn2+ [extracellular] → ADP [cytosol] + Phosphate [cytosol] + Zn2+ [cytosol] + H+ [cytosol]
   Genes: EMALNL_05620 and EMALNL_00265 and EMALNL_05625

84. ZN2t4
   Zn2+ [cytosol] + H+ [extracellular] + K+ [extracellular] ⇌ Zn2+ [extracellular] + H+ [cytosol] + K+ [cytosol]
   Genes: EMALNL_20235

85. L-lysine transport out via proton antiport reversible
   L-Lysine [cytosol] + H+ [extracellular] → L-Lysine [extracellular] + H+ [cytosol]
   Genes: EMALNL_22945 or EMALNL_00170 or EMALNL_00175 or EMALNL_18595

86. ATP phosphohydrolase (polar-amino-acid-importing), EC 3.6.3.21
   H2O [cytosol] + ATP [cytosol] + L-Lysine [extracellular] → ADP [cytosol] + Phosphate [cytosol] + L-Lysine [cytosol] + H+ [cytosol]

87. cytochrome-bd oxidase (2 protons translocated)
   0.5 O2 [cytosol] + 4 H+ [cytosol] + cytochrome-bd-red [cytosol] → H2O [cytosol] + 2 H+ [extracellular] + cytochrome-bd-ox [cytosol]
   Genes: EMALNL_16240 and EMALNL_16245

88. cytochrome-bd reductase (ubiquinol: 2 protons)
   Ubiquinol-8 [cytosol] + cytochrome-bd-ox [cytosol] → 2 H+ [extracellular] + Ubiquinone-8 [cytosol] + cytochrome-bd-red [cytosol]
   Genes: EMALNL_16240 and EMALNL_16245

89. cytochrome-bd reductase (menaquinol: 2 protons)
   Menaquinol 8 [cytosol] + cytochrome-bd-ox [cytosol] → 2 H+ [extracellular] + Menaquinone 8 [cytosol] + cytochrome-bd-red [cytosol]
   Genes: EMALNL_16240 and EMALNL_16245

90. TRANS-RXN-213.ce
   Formate [cytosol] + Oxalate [extracellular] ⇌ Formate [extracellular] + Oxalate [cytosol]
   Genes: EMALNL_12105

91. formate transport in via proton symport
   Formate [extracellular] + H+ [extracellular] ⇌ Formate [cytosol] + H+ [cytosol]

Genes: EMALNL_11755, EMALNL_15715, EMALNL_02230, EMALNL_16595, EMALNL_13155, EMALNL_23755, EMALNL_14310, EMALNL_01965, EMALNL_13705, EMALNL_03180, EMALNL_03185, EMALNL_22960, EMALNL_22965, EMALNL_20000, EMALNL_22370, EMALNL_10670, EMALNL_12500, EMALNL_10675, EMALNL_20695, EMALNL_20690, EMALNL_20700, EMALNL_20705, EMALNL_02155, EMALNL_02165, EMALNL_02515, EMALNL_07710, EMALNL_08755, EMALNL_09860, EMALNL_10465, EMALNL_10470, EMALNL_11735, EMALNL_16220, EMALNL_17555, EMALNL_17820, EMALNL_20190, EMALNL_20195, EMALNL_22090, EMALNL_23085, EMALNL_24770, EMALNL_05620, EMALNL_00265, EMALNL_05625, EMALNL_10725, EMALNL_20480, EMALNL_20495, EMALNL_20485, EMALNL_20490, EMALNL_01475, EMALNL_22620, EMALNL_18100, EMALNL_23075, EMALNL_23080, EMALNL_10715, EMALNL_12405, EMALNL_10525, EMALNL_10530, EMALNL_10545, EMALNL_10555, EMALNL_10550, EMALNL_10510, EMALNL_10515, EMALNL_10535, EMALNL_10520, EMALNL_10540, EMALNL_21480, EMALNL_20235, EMALNL_00710, EMALNL_07750, EMALNL_14215, EMALNL_18765, EMALNL_23165, EMALNL_17870, EMALNL_18715, EMALNL_21040, EMALNL_21745, EMALNL_19380, EMALNL_02325, EMALNL_10415, EMALNL_13555, EMALNL_07500, EMALNL_20405, EMALNL_05220, EMALNL_09865, EMALNL_24765, EMALNL_09870, EMALNL_24760, EMALNL_18760, EMALNL_08375, EMALNL_18445, EMALNL_22945, EMALNL_00170, EMALNL_00175, EMALNL_18595, EMALNL_16240, EMALNL_16245, EMALNL_01020, EMALNL_01030, EMALNL_01025, EMALNL_09875, EMALNL_12105, EMALNL_13225, EMALNL_09380, EMALNL_19440, EMALNL_19445, EMALNL_19455, EMALNL_19435, EMALNL_19460, EMALNL_19450